Glyoxylate and dicarboxylate metabolism - Synechococcus sp. CC9311
KEGG pathway syg00630
Organism: Synechococcus sp. CC9311 (Prokaryotes > Bacteria > Cyanobacteriota > Synechococcus)
Derived from the reference map by orthology, which does not show that the pathway is active here.
Class: Metabolism > Carbohydrate metabolism

[Photorespiration (module M00532, partly present)]
1) D-Ribulose 1,5-bisphosphate => 2-Phosphoglycolate + 3-Phospho-D-glycerate. D-Ribulose 1,5-bisphosphate + Oxygen <=> 3-Phospho-D-glycerate + 2-Phosphoglycolate (R03140, EC 4.1.1.39). Catalysed by ribulose-bisphosphate carboxylase large chain: cbbL (sync_1967); ribulose-bisphosphate carboxylase small chain: cbbS (sync_1966).
2) 2-Phosphoglycolate => Glycolate. 2-Phosphoglycolate + H2O <=> Glycolate + Orthophosphate (R01334, EC 3.1.3.18). Catalysed by phosphoglycolate phosphatase: gph (sync_0530).
3) Glycolate + Oxygen <=> Glyoxylate + Hydrogen peroxide (R00475, EC 1.1.3.15). Catalysed by glycolate dehydrogenase FAD-linked subunit: sync_2057; glycolate dehydrogenase FAD-binding subunit: sync_0210; glycolate dehydrogenase iron-sulfur subunit: sync_0213.
4) Hydrogen peroxide => Oxygen. Reaction R00009. No gene is listed for this step.
5) From the product of step 3: Glyoxylate + L-Glutamate => 2-Oxoglutarate + Glycine. Glycine + 2-Oxoglutarate <=> Glyoxylate + L-Glutamate (R00372, EC 2.6.1.44). Catalysed by alanine-glyoxylate transaminase / serine-glyoxylate transaminase / serine-pyruvate transaminase: sync_1566.
* Alternative to step 5: Glyoxylate => Glycine. L-Alanine + Glyoxylate <=> Pyruvate + Glycine (R00369, EC 2.6.1.44). Catalysed by alanine-glyoxylate transaminase / serine-glyoxylate transaminase / serine-pyruvate transaminase: sync_1566.
6) Glycine => L-Serine. 5,10-Methylenetetrahydrofolate + Glycine + H2O <=> Tetrahydrofolate + L-Serine (R00945, EC 2.1.2.1). Catalysed by glycine hydroxymethyltransferase: glyA (sync_0300).
7) L-Serine + Glyoxylate <=> Hydroxypyruvate + Glycine (R00588, EC 2.6.1.45). Catalysed by alanine-glyoxylate transaminase / serine-glyoxylate transaminase / serine-pyruvate transaminase: sync_1566.
8) Hydroxypyruvate => D-Glycerate. Reaction R01388 or R01392. No gene is listed for this step.
9) D-Glycerate => 3-Phospho-D-glycerate. ATP + D-Glycerate <=> ADP + 3-Phospho-D-glycerate (R01514, EC 2.7.1.31). Catalysed by D-glycerate 3-kinase: sync_1318.
10) From the product of step 7: Glycine => Ammonia. Glycine + Tetrahydrofolate + NAD+ <=> 5,10-Methylenetetrahydrofolate + Ammonia + CO2 + NADH + H+ (R01221, EC 1.4.1.27). Catalysed by glycine cleavage system P protein (glycine dehydrogenase): gcvP (sync_2788); dihydrolipoyl dehydrogenase: lpdA (sync_0750); glycine cleavage system T protein (aminomethyltransferase): gcvT (sync_2853); glycine cleavage system H protein: gcvH (sync_2789).

[Further reactions]
* Acetyl-CoA + Oxaloacetate <=> Citrate. Citrate + CoA <=> Acetyl-CoA + H2O + Oxaloacetate (R00351, EC 2.3.3.1, 2.3.3.5). Catalysed by citrate synthase: citZ (sync_2626).
* Citrate <=> cis-Aconitate. Citrate <=> cis-Aconitate + H2O (R01325, EC 4.2.1.3). Catalysed by aconitate hydratase 2 / 2-methylisocitrate dehydratase: acnB (sync_2910).
* cis-Aconitate <=> Isocitrate. Isocitrate <=> cis-Aconitate + H2O (R01900, EC 4.2.1.3). Catalysed by aconitate hydratase 2 / 2-methylisocitrate dehydratase: acnB.
* Glycolate => Glyoxylate. Glycolate + Acceptor <=> Glyoxylate + Reduced acceptor (R00476, EC 1.1.99.14). Catalysed by glycolate dehydrogenase FAD-linked subunit: sync_2057; glycolate dehydrogenase FAD-binding subunit: sync_0210; glycolate dehydrogenase iron-sulfur subunit: sync_0213.
* L-Glutamate => L-Glutamine. ATP + L-Glutamate + Ammonia <=> ADP + Orthophosphate + L-Glutamine (R00253, EC 6.3.1.2). Catalysed by glutamine synthetase: sync_0105, sync_1253, glnA (sync_1569).
* L-Glutamine + 2-Oxoglutarate => L-Glutamate. 2 L-Glutamate + 2 Oxidized ferredoxin <=> L-Glutamine + 2-Oxoglutarate + 2 Reduced ferredoxin + 2 H+ (R00021, EC 1.4.7.1). Catalysed by glutamate synthase (ferredoxin): sync_0387.
* Acetate => Acetyl-CoA. ATP + Acetate + CoA <=> AMP + Diphosphate + Acetyl-CoA (R00235, EC 6.2.1.1). Catalysed by acetyl-CoA synthetase: acsA (sync_1553).
* 4-Hydroxy-2-oxoglutarate <=> Pyruvate + Glyoxylate (R00470, EC 4.1.3.42). Catalysed by 2-dehydro-3-deoxyphosphogluconate aldolase / (4S)-4-hydroxy-2-oxoglutarate aldolase: eda (sync_0356).
* N-Formylderivatives => Formate. 10-Formyltetrahydrofolate + H2O <=> Formate + Tetrahydrofolate (R00944, EC 3.5.1.10). Catalysed by formyltetrahydrofolate deformylase: purU (sync_2917).

[Compounds on the reference map, across all species]
Oxygen; CO2; Ammonia; Pyruvate; Acetyl-CoA; L-Glutamate; 2-Oxoglutarate; Hydrogen peroxide; Acetate; Oxaloacetate; Glycine; Succinate; Glyoxylate; Formate; L-Glutamine; L-Serine; Succinyl-CoA; Propanoyl-CoA; Glycerone phosphate; Butanoyl-CoA; (S)-Malate; Citrate; Glycolate; Hydroxypyruvate; 3-Phospho-D-glycerate; Oxalate; D-Glycerate; Glycolaldehyde; Isocitrate; Oxalyl-CoA; Acetoacetyl-CoA; cis-Aconitate; meso-Tartaric acid; 2-Phospho-D-glycerate; (S)-Methylmalonyl-CoA; Formyl-CoA; Crotonoyl-CoA; Pentanoyl-CoA; (R,R)-Tartaric acid; Dihydroxyfumarate; 2-Phosphoglycolate; 4-Hydroxy-2-oxoglutarate; 2-Hydroxy-3-oxopropanoate; D-Ribulose 1,5-bisphosphate; (R)-Methylmalonyl-CoA; Ethylene glycol; Mesaconate; 3-Ethylmalate; 3-Oxalomalate; 3-Propylmalate; Formyl phosphate; 2-Hydroxy-3-oxoadipate; 2-Hydroxy-3-oxosuccinate; trans-2,3-Epoxysuccinate; (R)-3-Hydroxybutanoyl-CoA; L-threo-3-Methylaspartate; L-Malyl-CoA; L-erythro-3-Methylmalyl-CoA; 2-Methylfumaryl-CoA; N-Formylderivatives; (2S)-Ethylmalonyl-CoA; (2S)-Methylsuccinyl-CoA; (2R)-Ethylmalonyl-CoA; D-Ribulose 1-phosphate

[Modules complete in this genome]
* Glycine cleavage system (M00621)

[Related pathways]
* Glycolysis / Gluconeogenesis; Citrate cycle (TCA cycle); Pentose phosphate pathway; Ascorbate and aldarate metabolism; Fatty acid degradation; Purine metabolism; Alanine, aspartate and glutamate metabolism; Glycine, serine and threonine metabolism; Pyruvate metabolism; Carbon fixation by Calvin cycle; Vitamin B6 metabolism; Nitrogen metabolism
